Inositol phosphate metabolism in Porphyromonas gingivalis AJW4
Subsystem of 1403336.3 (emmamglass/Bacterial_Pathogens_GENRE_Database), a genome-scale metabolic model of Porphyromonas gingivalis AJW4. It holds 3 reactions and 2 genes.
The model file names no subsystems; reactions are grouped by the subsystem or pathway that their identifiers have in BiGG, VMH, KEGG or MetaCyc, so a group may be only a fragment of its pathway.
Gene identifiers with a prefix, such as bsau:DWV08_14330, appear to be sequence matches in KEGG and can belong to other species.

- (+)-chiro-inositol + NAD ⇌ (2R,3R,4S,5S,6R)-2,3,4,5,6-pentahydroxycyclohexanone + NADH + H+ in the cytosol. D-Chiro-Inositol:Nad+ Oxidoreductase (EC 1.1.1.18, 1.1.1.369), encoded by bsau:DWV08_14330 or saci:Sinac_5086.
- L-Inositol + CDP-diacylglycerol ⇌ 1-Phosphatidyl-myo-inositol + CMP + H+ in the cytosol. CDPdiacylglycerol:myo-inositol 3-phosphatidyltransferase (EC 2.7.8.11), no gene assigned.
- H2O + 1-Phosphatidyl-myo-inositol ⇌ Inositol 1-phosphate + H+ + 1,2-Diacyl-sn-glycerol in the cytosol. 1-Phosphatidyl-D-myo-inositol inositolphosphohydrolase (EC 3.1.4.3, 4.6.1.13), no gene assigned.